iPN730_U (itsamit/Lachancea-kluyveri): Galactose metabolism
Organism: an organism or community that the file does not name
4 reactions and 3 genes.
The model file names no subsystems; reactions are grouped by the subsystem or pathway that their identifiers have in BiGG, VMH, KEGG or MetaCyc, so a group may be only a fragment of its pathway.

reaction | equation | compartment | EC | gene rule | PMID
galactokinase | ATP + Galactose -> D Galactose 1 phosphate + ADP + H plus | cytosol | 2.7.1.6 | G_PCCGCIGL_02370 | -
UDPglucose hexose 1 phosphate uridylyltransferase | D Galactose 1 phosphate + UDP_glucose <-> UDP_galactose + Glucose 1 phosphate | cytosol | 2.7.7.12 | G_PCCGCIGL_02368 | -
galactose 1 phosphate uridylyltransferase | D Galactose 1 phosphate + UTP + H plus <-> UDP_galactose + PPi | cytosol | 2.7.7.10 | G_PCCGCIGL_02368 | -
sucrose hydrolyzing enxyme extracellular | Sucrose + H2O -> D_Glucose + D_Fructose | extra_organism | 3.2.1.10, 3.2.1.20, 3.2.1.48 | G_PCCGCIGL_03248 | -